One subsystem of Lactobacillus ghanensis DSM 18630 (Tjmoutinho/Lactobacillus), a genome-scale metabolic model of Liquorilactobacillus ghanensis DSM 18630: 7 reactions and 7 genes.
The model file names no subsystems; reactions are grouped by the subsystem or pathway that their identifiers have in BiGG, VMH, KEGG or MetaCyc, so a group may be only a fragment of its pathway.

1. acetyl-CoA:3-methyl-2-oxobutanoate C-acetyltransferase (thioester-hydrolysing, carboxymethyl-forming), EC 2.3.3.13, 4.1.3.12
   H2O + Acetyl-CoA + 3-Methyl-2-oxobutanoate → CoA + H+ + 2-Isopropylmalate  (cytosol)
   Genes: 1423750_._3_._peg_._1787

2. 2-Isopropylmalate hydro-lyase, EC 4.2.1.33
   2-Isopropylmalate ⇌ H2O + 2-Isopropylmaleate  (cytosol)
   Genes: (1423750_._3_._peg_._1426 or 1423750_._3_._peg_._971) or (1423750_._3_._peg_._1425 or 1423750_._3_._peg_._972) or ((1423750_._3_._peg_._1425 or 1423750_._3_._peg_._972) and (1423750_._3_._peg_._1426 or 1423750_._3_._peg_._971))

3. 3-Isopropylmalate hydro-lyase, EC 4.2.1.33
   3-Isopropylmalate ⇌ H2O + 2-Isopropylmaleate  (cytosol)
   Genes: (1423750_._3_._peg_._1426 or 1423750_._3_._peg_._971) or (1423750_._3_._peg_._1425 or 1423750_._3_._peg_._972) or ((1423750_._3_._peg_._1425 or 1423750_._3_._peg_._972) and (1423750_._3_._peg_._1426 or 1423750_._3_._peg_._971))

4. 3-Isopropylmalate:NAD+ oxidoreductase, EC 1.1.1.85
   NAD + 3-Isopropylmalate ⇌ NADH + H+ + 2-isopropyl-3-oxosuccinate  (cytosol)
   Genes: 1423750_._3_._peg_._1424 or 1423750_._3_._peg_._1424

5. 2-Oxo-4-methyl-3-carboxypentanoate decarboxylation
   H+ + 2-isopropyl-3-oxosuccinate → CO2 + 4MOP  (cytosol)
   Genes: 1423750_._3_._peg_._1424

6. (R)-2,3-Dihydroxy-3-methylpentanoate hydro-lyase, EC 4.2.1.9
   2,3-Dihydroxy-3-methylvalerate → H2O + 3MOP  (cytosol)
   Genes: 1423750_._3_._peg_._1543

7. (2R,3S)-3-methylmalate:NAD+ oxidoreductase, EC 1.1.1.85
   NADH + CO2 + 2-Oxobutyrate ⇌ NAD + D-erythro-3-Methylmalate  (cytosol)
   Genes: 1423750_._3_._peg_._1424

Subsystem: Valine, leucine and isoleucine biosynthesis